Cardiolipin Biosynthesis CL(10:0/16:0/a-17:0/i-22:0) (SMP0600133)

Organism: Rattus norvegicus
Category: Metabolite Pathway / Metabolic
Propagated by homology from SMP0178273

Summary:
Cardiolipin (CL) is an important component of the inner mitochondrial membrane where it constitutes about 20% of the total lipid composition. It is essential for the optimal function of numerous enzymes that are involved in mitochondrial energy metabolism (Wikipedia). Cardiolipin biosynthesis occurs mainly in the mitochondria, but there also exists an alternative synthesis route for CDP-diacylglycerol that takes place in the endoplasmic reticulum. This second route may supplement this pathway. All membrane-localized enzymes are coloured dark green in the image. First, dihydroxyacetone phosphate (or glycerone phosphate) from glycolysis is used by the cytosolic enzyme glycerol-3-phosphate dehydrogenase [NAD(+)] to synthesize sn-glycerol 3-phosphate. Second, the mitochondrial outer membrane enzyme glycerol-3-phosphate acyltransferase esterifies an acyl-group to the sn-1 position of sn-glycerol 3-phosphate to form 1-acyl-sn-glycerol 3-phosphate (lysophosphatidic acid or LPA). Third, the enzyme 1-acyl-sn-glycerol-3-phosphate acyltransferase converts LPA into phosphatidic acid (PA or 1,2-diacyl-sn-glycerol 3-phosphate) by esterifying an acyl-group to the sn-2 position of the glycerol backbone. PA is then transferred to the inner mitochondrial membrane to continue cardiolipin synthesis. Fourth, magnesium-dependent phosphatidate cytidylyltransferase catalyzes the conversion of PA into CDP-diacylglycerol. Fifth, CDP-diacylglycerol--glycerol-3-phosphate 3-phosphatidyltransferase synthesizes phosphatidylglycerophosphate (PGP). Sixth, phosphatidylglycerophosphatase and protein-tyrosine phosphatase dephosphorylates PGP to form phosphatidylglycerol (PG). Last, cardiolipin synthase catalyzes the synthesis of cardiolipin by transferring a phosphatidyl group from a second CDP-diacylglycerol to PG. It requires a divalent metal cation cofactor.

References:
PMID 15057822, PMID 22673903, PMID 15489334, PMID 15632090